A KEGG organism pathway
Organism: Francisella philomiragia O#319-036 (Prokaryotes > Bacteria > other Gammaproteobacteria > Francisella)
Projected from a reference pathway through KEGG orthologs, so not all of it need apply to this organism.

Reaction sequence 1:
1) L-Serine <=> O-Acetyl-L-serine. L-Serine + Acetyl-CoA <=> O-Acetyl-L-serine + CoA (R00586, EC 2.3.1.30). Catalysed by serine O-acetyltransferase: LA56_1572.
2) O-Acetyl-L-serine + Hydrogen sulfide => L-Cysteine. O-Acetyl-L-serine + Hydrogen sulfide <=> L-Cysteine + Acetate (R00897, EC 2.5.1.47). Catalysed by cysteine synthase: cysK (LA56_1574).

Reaction sequence 2 (genes listed for only part of it):
1) L-Aspartate => 4-Phospho-L-aspartate. ATP + L-Aspartate <=> ADP + 4-Phospho-L-aspartate (R00480, EC 2.7.2.4). Catalysed by aspartate kinase: LA56_1307, LA56_1251; bifunctional aspartokinase / homoserine dehydrogenase 1: LA56_5.
2) 4-Phospho-L-aspartate => L-Aspartate 4-semialdehyde. L-Aspartate 4-semialdehyde + Orthophosphate + NADP+ <=> 4-Phospho-L-aspartate + NADPH + H+ (R02291, EC 1.2.1.11). Catalysed by aspartate-semialdehyde dehydrogenase: asd (LA56_4).
3) L-Aspartate 4-semialdehyde <=> L-Homoserine. L-Homoserine + NAD+ <=> L-Aspartate 4-semialdehyde + NADH + H+ (R01773, EC 1.1.1.3). Catalysed by bifunctional aspartokinase / homoserine dehydrogenase 1: LA56_5. Alternatively: L-Homoserine + NADP+ <=> L-Aspartate 4-semialdehyde + NADPH + H+ (R01775, EC 1.1.1.3). Catalysed by bifunctional aspartokinase / homoserine dehydrogenase 1: LA56_5.
4) L-Homoserine <=> O-Succinyl-L-homoserine. Succinyl-CoA + L-Homoserine <=> CoA + O-Succinyl-L-homoserine (R01777, EC 2.3.1.46). Catalysed by homoserine O-succinyltransferase/O-acetyltransferase: LA56_1854.
5) O-Succinyl-L-homoserine => L-Cystathionine. Reaction R03260. No gene is listed for this step.
6) From the product of step 3: L-Homoserine => O-Phospho-L-homoserine. ATP + L-Homoserine <=> ADP + O-Phospho-L-homoserine (R01771, EC 2.7.1.39). Catalysed by homoserine kinase: thrB (LA56_6).
7) O-Phospho-L-homoserine => L-Cystathionine. Reaction R13363. No gene is listed for this step.
8) L-Cystathionine => L-Homocysteine. Reaction R01286. No gene is listed for this step.
9) L-Homocysteine => L-Methionine. Reaction R00946 or R04405. No gene is listed for this step.

Further reactions:
  L-Methionine => S-Adenosyl-L-methionine. Orthophosphate + Diphosphate + S-Adenosyl-L-methionine <=> ATP + L-Methionine + H2O (R00177, EC 2.5.1.6). Catalysed by S-adenosylmethionine synthetase: metK (LA56_1131).
  5'-Methylthioadenosine => 5-Methylthio-D-ribose. 5'-Methylthioadenosine + H2O <=> Adenine + 5-Methylthio-D-ribose (R01401, EC 3.2.2.9). Catalysed by adenosylhomocysteine/aminodeoxyfutalosine nucleosidase: mtnN (LA56_1828).
  5'-Methylthioadenosine => S-Methyl-5-thio-D-ribose 1-phosphate. 5'-Methylthioadenosine + Orthophosphate <=> Adenine + S-Methyl-5-thio-D-ribose 1-phosphate (R01402, EC 2.4.2.28). Catalysed by purine-nucleoside/S-methyl-5'-thioadenosine phosphorylase / adenosine deaminase: LA56_263.
  S-Adenosyl-L-homocysteine => S-Ribosyl-L-homocysteine. S-Adenosyl-L-homocysteine + H2O <=> S-Ribosyl-L-homocysteine + Adenine (R00194, EC 3.2.2.9). Catalysed by adenosylhomocysteine/aminodeoxyfutalosine nucleosidase: mtnN.
  Methanethiol => L-Methionine. O-Acetyl-L-homoserine + Methanethiol <=> L-Methionine + Acetate (R00651, EC 2.5.1.49). Catalysed by O-acetylhomoserine (thiol)-lyase: LA56_1853.
  L-Homocysteine => L-Methionine. Betaine + L-Homocysteine <=> N,N-Dimethylglycine + L-Methionine (R02821, EC 2.1.1.5). Catalysed by betaine-homocysteine S-methyltransferase: LA56_1471.
  L-Homoserine => O-Acetyl-L-homoserine. Acetyl-CoA + L-Homoserine <=> CoA + O-Acetyl-L-homoserine (R01776, EC 2.3.1.31). Catalysed by homoserine O-succinyltransferase/O-acetyltransferase: LA56_1854.
  O-Acetyl-L-homoserine => L-Homocysteine. O-Acetyl-L-homoserine + Hydrogen sulfide <=> L-Homocysteine + Acetate (R01287, EC 2.5.1.49). Catalysed by O-acetylhomoserine (thiol)-lyase: LA56_1853.
  O-Acetyl-L-homoserine => L-Homocysteine. O-Acetyl-L-homoserine + Thiosulfate + Thioredoxin + H+ <=> L-Homocysteine + Sulfite + Thioredoxin disulfide + Acetate (R02026). Catalysed by O-acetylhomoserine (thiol)-lyase: LA56_1853.
  2-Oxobutanoate <=> (S)-2-Aminobutanoate. (S)-2-Aminobutanoate + 2-Oxoglutarate <=> 2-Oxobutanoate + L-Glutamate (R10991, EC 2.6.1.42). Catalysed by branched-chain amino acid aminotransferase: ilvE (LA56_1405).
  (S)-2-Aminobutanoate => gamma-L-Glutamyl-L-2-aminobutyrate. ATP + L-Glutamate + (S)-2-Aminobutanoate <=> ADP + Orthophosphate + gamma-L-Glutamyl-L-2-aminobutyrate (R10993, EC 6.3.2.2). Catalysed by glutamate---cysteine ligase: gshA (LA56_1632).
  gamma-L-Glutamyl-L-2-aminobutyrate => Ophthalmate. ATP + gamma-L-Glutamyl-L-2-aminobutyrate + Glycine <=> ADP + Orthophosphate + Ophthalmate (R10994, EC 6.3.2.3). Catalysed by glutathione synthase: gshB (LA56_360).
  3-Sulfino-L-alanine <=> L-Alanine + Sulfur dioxide (R00863, EC 4.1.1.12). Catalysed by aspartate 4-decarboxylase: aspD (LA56_1696).
  3-Sulfino-L-alanine => 3-Sulfinylpyruvate. 3-Sulfino-L-alanine + 2-Oxoglutarate <=> 3-Sulfinylpyruvate + L-Glutamate (R02619, EC 2.6.1.1). Catalysed by aspartate aminotransferase: LA56_282, LA56_1751, LA56_1302.
  Mercaptopyruvate => Pyruvate. Mercaptopyruvate + Thioredoxin <=> Hydrogen sulfide + Pyruvate + Thioredoxin disulfide (R03105, EC 2.8.1.2). Catalysed by thiosulfate/3-mercaptopyruvate sulfurtransferase: LA56_1463.
  L-Cysteine <=> Mercaptopyruvate. L-Cysteine + 2-Oxoglutarate <=> Mercaptopyruvate + Glutamate (R00896, EC 2.6.1.1). Catalysed by aspartate aminotransferase: LA56_282, LA56_1751, LA56_1302.
  L-Cysteate <=> 3-Sulfopyruvate. L-Cysteate + 2-Oxoglutarate <=> 3-Sulfopyruvate + L-Glutamate (R02433, EC 2.6.1.1). Catalysed by aspartate aminotransferase: LA56_282, LA56_1751, LA56_1302.
  L-Serine => Dehydroalanine. L-Serine <=> Dehydroalanine + H2O (R00590, EC 4.3.1.17). Catalysed by L-serine dehydratase: LA56_184.
  O-Phospho-L-serine <=> 3-Phosphonooxypyruvate. O-Phospho-L-serine + 2-Oxoglutarate <=> 3-Phosphonooxypyruvate + L-Glutamate (R04173, EC 2.6.1.52). Catalysed by phosphoserine aminotransferase: LA56_347.
  3-Phosphonooxypyruvate <=> 3-Phospho-D-glycerate. 3-Phospho-D-glycerate + NAD+ <=> 3-Phosphonooxypyruvate + NADH + H+ (R01513, EC 1.1.1.95). Catalysed by D-3-phosphoglycerate dehydrogenase / 2-oxoglutarate reductase: LA56_727.
  O-Phospho-L-serine => L-Cysteine. O-Phospho-L-serine + Hydrogen sulfide <=> L-Cysteine + Orthophosphate (R07274, EC 2.5.1.47). Catalysed by cysteine synthase: cysK.
  1-Aminocyclopropane-1-carboxylate => 2-Oxobutanoate. 1-Aminocyclopropane-1-carboxylate + H2O <=> 2-Oxobutanoate + Ammonia (R00997, EC 3.5.99.7). Catalysed by 1-aminocyclopropane-1-carboxylate deaminase: LA56_253.
  (2R)-3-Sulfolactate <=> 3-Sulfopyruvate. (2R)-3-Sulfolactate + NAD+ <=> 3-Sulfopyruvate + NADH + H+ (R07136, EC 1.1.1.37). Catalysed by malate dehydrogenase: mdh (LA56_545).

This pathway is Cysteine and methionine metabolism - Francisella philomiragia O#319-036.
KEGG pathway fpm00270
Class: Metabolism > Amino acid metabolism

Cysteine and methionine are sulfur-containing amino acids. Cysteine is synthesized from serine through different pathways in different organism groups. In bacteria and plants, cysteine is converted from serine (via acetylserine) by transfer of hydrogen sulfide. In animals, methionine-derived homocysteine is used as sulfur source and its condensation product with serine (cystathionine) is converted to cysteine. Cysteine is metabolized to pyruvate in multiple routes. Methionine is an essential amino acid, which animals cannot synthesize. In bacteria and plants, methionine is synthesized from aspartate. S-Adenosylmethionine (SAM), synthesized from methionine and ATP, is a methyl group donor in many important transfer reactions including DNA methylation for regulation of gene expression. SAM may also be used to regenerate methionine in the methionine salvage pathway.

Modules complete in this genome:
  Cysteine biosynthesis, serine => cysteine (M00021)
